# Biosynthesis of secondary metabolites - Paenibacillus sp. FSL P4-0081 (part 1 of 3)
KEGG pathway paen01110
Organism: Paenibacillus sp. FSL P4-0081 (Prokaryotes > Bacteria > Bacilli > Paenibacillus)
Genes are placed on KEGG's reference pathway by orthology. The organism may not use every step.
Class: Pathway map

Valine/isoleucine biosynthesis, pyruvate => valine / 2-oxobutanoate => isoleucine (module M00019, complete in this genome)
Step 1: Pyruvate <=> (S)-2-Acetolactate. (S)-2-Acetolactate + CO2 <=> 2 Pyruvate (R00226, EC 2.2.1.6). Catalysed by acetolactate synthase I/II/III large subunit: P40081_07825, P40081_08820, P40081_23880; acetolactate synthase I/III small subunit: P40081_07830.
Step 2: (S)-2-Acetolactate <=> 3-Hydroxy-3-methyl-2-oxobutanoic acid (R05071, EC 1.1.1.86). Catalysed by ketol-acid reductoisomerase: P40081_07835.
Step 3: 3-Hydroxy-3-methyl-2-oxobutanoic acid <=> (R)-2,3-Dihydroxy-3-methylbutanoate. (R)-2,3-Dihydroxy-3-methylbutanoate + NADP+ <=> 3-Hydroxy-3-methyl-2-oxobutanoic acid + NADPH + H+ (R04440, EC 1.1.1.86). Catalysed by ketol-acid reductoisomerase: P40081_07835.
- Alternative to steps 2-3: (S)-2-Acetolactate => (R)-2,3-Dihydroxy-3-methylbutanoate. (R)-2,3-Dihydroxy-3-methylbutanoate + NADP+ <=> (S)-2-Acetolactate + NADPH + H+ (R04439, EC 1.1.1.86). Catalysed by ketol-acid reductoisomerase: P40081_07835.
Step 4: (R)-2,3-Dihydroxy-3-methylbutanoate <=> 3-Methyl-2-oxobutanoic acid. (R)-2,3-Dihydroxy-3-methylbutanoate <=> 3-Methyl-2-oxobutanoic acid + H2O (R04441, EC 4.2.1.9). Catalysed by dihydroxy-acid dehydratase: P40081_09800.
Step 5: 3-Methyl-2-oxobutanoic acid <=> L-Valine. L-Valine + 2-Oxoglutarate <=> 3-Methyl-2-oxobutanoic acid + L-Glutamate (R01214, EC 2.6.1.42). Catalysed by branched-chain amino acid aminotransferase: P40081_30100.
Step 6: New starting compound: 2-Oxobutanoate <=> (S)-2-Aceto-2-hydroxybutanoate. Pyruvate + 2-Oxobutanoate <=> (S)-2-Aceto-2-hydroxybutanoate + CO2 (R08648, EC 2.2.1.6). Catalysed by acetolactate synthase I/II/III large subunit: P40081_07825, P40081_08820, P40081_23880; acetolactate synthase I/III small subunit: P40081_07830.
Step 7: (S)-2-Aceto-2-hydroxybutanoate <=> (R)-3-Hydroxy-3-methyl-2-oxopentanoate (R05069, EC 1.1.1.86). Catalysed by ketol-acid reductoisomerase: P40081_07835.
Step 8: (R)-3-Hydroxy-3-methyl-2-oxopentanoate <=> (R)-2,3-Dihydroxy-3-methylpentanoate. (R)-2,3-Dihydroxy-3-methylpentanoate + NADP+ <=> (R)-3-Hydroxy-3-methyl-2-oxopentanoate + NADPH + H+ (R05068, EC 1.1.1.86). Catalysed by ketol-acid reductoisomerase: P40081_07835.
Step 9: (R)-2,3-Dihydroxy-3-methylpentanoate <=> (S)-3-Methyl-2-oxopentanoic acid. (R)-2,3-Dihydroxy-3-methylpentanoate <=> (S)-3-Methyl-2-oxopentanoic acid + H2O (R05070, EC 4.2.1.9). Catalysed by dihydroxy-acid dehydratase: P40081_09800.
Step 10: (S)-3-Methyl-2-oxopentanoic acid <=> L-Isoleucine. L-Isoleucine + 2-Oxoglutarate <=> (S)-3-Methyl-2-oxopentanoic acid + L-Glutamate (R02199, EC 2.6.1.42). Catalysed by branched-chain amino acid aminotransferase: P40081_30100.

Histidine biosynthesis, PRPP => histidine (module M00026, complete in this genome)
Step 1: 5-Phospho-alpha-D-ribose 1-diphosphate <=> 1-(5-Phospho-D-ribosyl)-ATP. 1-(5-Phospho-D-ribosyl)-ATP + Diphosphate <=> ATP + 5-Phospho-alpha-D-ribose 1-diphosphate (R01071, EC 2.4.2.17). Catalysed by ATP phosphoribosyltransferase: P40081_00765; ATP phosphoribosyltransferase regulatory subunit: P40081_00760.
Step 2: 1-(5-Phospho-D-ribosyl)-ATP <=> Phosphoribosyl-AMP. 1-(5-Phospho-D-ribosyl)-ATP + H2O <=> Phosphoribosyl-AMP + Diphosphate (R04035, EC 3.6.1.31). Catalysed by phosphoribosyl-AMP cyclohydrolase / phosphoribosyl-ATP pyrophosphohydrolase: P40081_00795.
Step 3: Phosphoribosyl-AMP <=> 5-(5-Phospho-D-ribosylaminoformimino)-1-(5-phosphoribosyl)-imidazole-4-carboxamide. Phosphoribosyl-AMP + H2O <=> 5-(5-Phospho-D-ribosylaminoformimino)-1-(5-phosphoribosyl)-imidazole-4-carboxamide (R04037, EC 3.5.4.19). Catalysed by phosphoribosyl-AMP cyclohydrolase / phosphoribosyl-ATP pyrophosphohydrolase: P40081_00795.
Step 4: 5-(5-Phospho-D-ribosylaminoformimino)-1-(5-phosphoribosyl)-imidazole-4-carboxamide <=> N-(5'-Phospho-D-1'-ribulosylformimino)-5-amino-1-(5''-phospho-D-ribosyl)-4-imidazolecarboxamide (R04640, EC 5.3.1.16). Catalysed by phosphoribosylformimino-5-aminoimidazole carboxamide ribotide isomerase: P40081_00785.
Step 5: N-(5'-Phospho-D-1'-ribulosylformimino)-5-amino-1-(5''-phospho-D-ribosyl)-4-imidazolecarboxamide <=> D-erythro-1-(Imidazol-4-yl)glycerol 3-phosphate. N-(5'-Phospho-D-1'-ribulosylformimino)-5-amino-1-(5''-phospho-D-ribosyl)-4-imidazolecarboxamide + L-Glutamine <=> D-erythro-1-(Imidazol-4-yl)glycerol 3-phosphate + 1-(5'-Phosphoribosyl)-5-amino-4-imidazolecarboxamide + L-Glutamate (R04558, EC 4.3.2.10). Catalysed by imidazole glycerol-phosphate synthase subunit HisF: P40081_00790; imidazole glycerol-phosphate synthase subunit HisH: hisH (P40081_00780).
Step 6: D-erythro-1-(Imidazol-4-yl)glycerol 3-phosphate <=> 3-(Imidazol-4-yl)-2-oxopropyl phosphate. D-erythro-1-(Imidazol-4-yl)glycerol 3-phosphate <=> 3-(Imidazol-4-yl)-2-oxopropyl phosphate + H2O (R03457, EC 4.2.1.19). Catalysed by imidazoleglycerol-phosphate dehydratase: P40081_00775.
Step 7: 3-(Imidazol-4-yl)-2-oxopropyl phosphate <=> L-Histidinol phosphate. L-Histidinol phosphate + 2-Oxoglutarate <=> 3-(Imidazol-4-yl)-2-oxopropyl phosphate + L-Glutamate (R03243, EC 2.6.1.9). Catalysed by histidinol-phosphate aminotransferase: P40081_23635.
Step 8: L-Histidinol phosphate <=> L-Histidinol. L-Histidinol phosphate + H2O <=> L-Histidinol + Orthophosphate (R03013, EC 3.1.3.15). Catalysed by histidinol-phosphatase (PHP family): P40081_00800, P40081_31385.
Step 9: L-Histidinol <=> L-Histidinal. L-Histidinol + NAD+ <=> L-Histidinal + NADH + H+ (R03012, EC 1.1.1.23). Catalysed by histidinol dehydrogenase: P40081_00770.
Step 10: L-Histidinal <=> L-Histidine. L-Histidinal + H2O + NAD+ <=> L-Histidine + NADH + H+ (R01163, EC 1.1.1.23). Catalysed by histidinol dehydrogenase: P40081_00770.

Riboflavin biosynthesis, plants and bacteria, GTP => riboflavin/FMN/FAD (module M00125, complete in this genome)
Step 1: GTP <=> 2,5-Diamino-6-(5-phospho-D-ribosylamino)pyrimidin-4(3H)-one. GTP + 4 H2O <=> Formate + 2,5-Diamino-6-(5-phospho-D-ribosylamino)pyrimidin-4(3H)-one + 2 Orthophosphate (R00425, EC 3.5.4.25). Catalysed by GTP cyclohydrolase II: P40081_17355; 3,4-dihydroxy 2-butanone 4-phosphate synthase / GTP cyclohydrolase II: P40081_23990.
Step 2: 2,5-Diamino-6-(5-phospho-D-ribosylamino)pyrimidin-4(3H)-one <=> 5-Amino-6-(5'-phosphoribosylamino)uracil. 2,5-Diamino-6-(5-phospho-D-ribosylamino)pyrimidin-4(3H)-one + H2O <=> 5-Amino-6-(5'-phosphoribosylamino)uracil + Ammonia (R03459, EC 3.5.4.26). Catalysed by diaminohydroxyphosphoribosylaminopyrimidine deaminase / 5-amino-6-(5-phosphoribosylamino)uracil reductase: P40081_24000.
Step 3: 5-Amino-6-(5'-phosphoribosylamino)uracil <=> 5-Amino-6-(5'-phospho-D-ribitylamino)uracil. 5-Amino-6-(5'-phospho-D-ribitylamino)uracil + NADP+ <=> 5-Amino-6-(5'-phosphoribosylamino)uracil + NADPH + H+ (R03458, EC 1.1.1.193). Catalysed by diaminohydroxyphosphoribosylaminopyrimidine deaminase / 5-amino-6-(5-phosphoribosylamino)uracil reductase: P40081_24000.
Step 4: 5-Amino-6-(5'-phospho-D-ribitylamino)uracil <=> 5-Amino-6-(1-D-ribitylamino)uracil. 5-Amino-6-(5'-phospho-D-ribitylamino)uracil + H2O <=> 5-Amino-6-(1-D-ribitylamino)uracil + Orthophosphate (R07280, EC 3.1.3.104). Catalysed by 5-amino-6-(5-phospho-D-ribitylamino)uracil phosphatase: P40081_31730.
Step 5: New starting compound: D-Ribulose 5-phosphate <=> L-3,4-Dihydroxybutan-2-one 4-phosphate. D-Ribulose 5-phosphate <=> L-3,4-Dihydroxybutan-2-one 4-phosphate + Formate (R07281, EC 4.1.99.12). Catalysed by 3,4-dihydroxy 2-butanone 4-phosphate synthase / GTP cyclohydrolase II: P40081_23990.
Step 6: 5-Amino-6-(1-D-ribitylamino)uracil + L-3,4-Dihydroxybutan-2-one 4-phosphate <=> 6,7-Dimethyl-8-(D-ribityl)lumazine. 5-Amino-6-(1-D-ribitylamino)uracil + L-3,4-Dihydroxybutan-2-one 4-phosphate <=> 6,7-Dimethyl-8-(D-ribityl)lumazine + 2 H2O + Orthophosphate (R04457, EC 2.5.1.78). Catalysed by 6,7-dimethyl-8-ribityllumazine synthase: ribH (P40081_23985).
Step 7: 6,7-Dimethyl-8-(D-ribityl)lumazine <=> Riboflavin. 2 6,7-Dimethyl-8-(D-ribityl)lumazine <=> Riboflavin + 5-Amino-6-(1-D-ribitylamino)uracil (R00066, EC 2.5.1.9). Catalysed by riboflavin synthase: P40081_23995.
Step 8: Riboflavin <=> FMN. ATP + Riboflavin <=> ADP + FMN (R00549, EC 2.7.1.26). Catalysed by riboflavin kinase / FMN adenylyltransferase: P40081_21640.
Step 9: FMN <=> FAD. ATP + FMN <=> Diphosphate + FAD (R00161, EC 2.7.7.2). Catalysed by riboflavin kinase / FMN adenylyltransferase: P40081_21640.

C5 isoprenoid biosynthesis, non-mevalonate pathway (module M00096, complete in this genome)
Step 1: D-Glyceraldehyde 3-phosphate + Pyruvate <=> 1-Deoxy-D-xylulose 5-phosphate. Pyruvate + D-Glyceraldehyde 3-phosphate <=> 1-Deoxy-D-xylulose 5-phosphate + CO2 (R05636, EC 2.2.1.7). Catalysed by 1-deoxy-D-xylulose-5-phosphate synthase: P40081_24550.
Step 2: 1-Deoxy-D-xylulose 5-phosphate <=> 2-C-Methyl-D-erythritol 4-phosphate. 2-C-Methyl-D-erythritol 4-phosphate + NADP+ <=> 1-Deoxy-D-xylulose 5-phosphate + NADPH + H+ (R05688, EC 1.1.1.267). Catalysed by 1-deoxy-D-xylulose-5-phosphate reductoisomerase: P40081_21700.
Step 3: 2-C-Methyl-D-erythritol 4-phosphate <=> 4-(Cytidine 5'-diphospho)-2-C-methyl-D-erythritol. 2-C-Methyl-D-erythritol 4-phosphate + CTP <=> 4-(Cytidine 5'-diphospho)-2-C-methyl-D-erythritol + Diphosphate (R05633, EC 2.7.7.60). Catalysed by 2-C-methyl-D-erythritol 4-phosphate cytidylyltransferase: P40081_34305.
Step 4: 4-(Cytidine 5'-diphospho)-2-C-methyl-D-erythritol <=> 2-Phospho-4-(cytidine 5'-diphospho)-2-C-methyl-D-erythritol. 4-(Cytidine 5'-diphospho)-2-C-methyl-D-erythritol + ATP <=> 2-Phospho-4-(cytidine 5'-diphospho)-2-C-methyl-D-erythritol + ADP (R05634, EC 2.7.1.148). Catalysed by 4-diphosphocytidyl-2-C-methyl-D-erythritol kinase: ipk (P40081_00185).
Step 5: 2-Phospho-4-(cytidine 5'-diphospho)-2-C-methyl-D-erythritol <=> 2-C-Methyl-D-erythritol 2,4-cyclodiphosphate. 2-Phospho-4-(cytidine 5'-diphospho)-2-C-methyl-D-erythritol <=> 2-C-Methyl-D-erythritol 2,4-cyclodiphosphate + CMP (R05637, EC 4.6.1.12). Catalysed by 2-C-methyl-D-erythritol 2,4-cyclodiphosphate synthase: P40081_34300.
Step 6: 2-C-Methyl-D-erythritol 2,4-cyclodiphosphate <=> 1-Hydroxy-2-methyl-2-butenyl 4-diphosphate. 2-C-Methyl-D-erythritol 2,4-cyclodiphosphate + 2 Reduced ferredoxin <=> 1-Hydroxy-2-methyl-2-butenyl 4-diphosphate + H2O + 2 Oxidized ferredoxin (R08689, EC 1.17.7.1). Catalysed by (E)-4-hydroxy-3-methylbut-2-enyl-diphosphate synthase: P40081_30680. Alternatively: 1-Hydroxy-2-methyl-2-butenyl 4-diphosphate + H2O + Oxidized flavodoxin <=> 2-C-Methyl-D-erythritol 2,4-cyclodiphosphate + Reduced flavodoxin (R10859, EC 1.17.7.3). Catalysed by (E)-4-hydroxy-3-methylbut-2-enyl-diphosphate synthase: P40081_30680.
Step 7: 1-Hydroxy-2-methyl-2-butenyl 4-diphosphate <=> Isopentenyl diphosphate. 1-Hydroxy-2-methyl-2-butenyl 4-diphosphate + 2 Reduced ferredoxin + 2 H+ <=> Isopentenyl diphosphate + 2 Oxidized ferredoxin + H2O (R05884, EC 1.17.7.4). Catalysed by 4-hydroxy-3-methylbut-2-en-1-yl diphosphate reductase: P40081_10410.
Step 8: Isopentenyl diphosphate <=> Dimethylallyl diphosphate (R01123, EC 5.3.3.2). Catalysed by isopentenyl-diphosphate Delta-isomerase: P40081_35200.

Lysine biosynthesis, DAP aminotransferase pathway, aspartate => lysine (module M00527, complete in this genome)
Step 1: L-Aspartate <=> 4-Phospho-L-aspartate. ATP + L-Aspartate <=> ADP + 4-Phospho-L-aspartate (R00480, EC 2.7.2.4). Catalysed by aspartate kinase: P40081_21595, P40081_24655.
Step 2: 4-Phospho-L-aspartate <=> L-Aspartate 4-semialdehyde. L-Aspartate 4-semialdehyde + Orthophosphate + NADP+ <=> 4-Phospho-L-aspartate + NADPH + H+ (R02291, EC 1.2.1.11). Catalysed by aspartate-semialdehyde dehydrogenase: P40081_16400.
Step 3: L-Aspartate 4-semialdehyde <=> (2S,4S)-4-Hydroxy-2,3,4,5-tetrahydrodipicolinate. L-Aspartate 4-semialdehyde + Pyruvate <=> (2S,4S)-4-Hydroxy-2,3,4,5-tetrahydrodipicolinate + H2O (R10147, EC 4.3.3.7). Catalysed by 4-hydroxy-tetrahydrodipicolinate synthase: P40081_21440, P40081_21590, P40081_26755, P40081_32225.
Step 4: (2S,4S)-4-Hydroxy-2,3,4,5-tetrahydrodipicolinate <=> 2,3,4,5-Tetrahydrodipicolinate. 2,3,4,5-Tetrahydrodipicolinate + NAD+ + H2O <=> (2S,4S)-4-Hydroxy-2,3,4,5-tetrahydrodipicolinate + NADH + H+ (R04198, EC 1.17.1.8). Catalysed by 4-hydroxy-tetrahydrodipicolinate reductase: P40081_23550. Alternatively: 2,3,4,5-Tetrahydrodipicolinate + NADP+ + H2O <=> (2S,4S)-4-Hydroxy-2,3,4,5-tetrahydrodipicolinate + NADPH + H+ (R04199, EC 1.17.1.8). Catalysed by 4-hydroxy-tetrahydrodipicolinate reductase: P40081_23550.
Step 5: 2,3,4,5-Tetrahydrodipicolinate <=> LL-2,6-Diaminoheptanedioate. LL-2,6-Diaminoheptanedioate + 2-Oxoglutarate <=> 2,3,4,5-Tetrahydrodipicolinate + L-Glutamate + H2O (R07613, EC 2.6.1.83). Catalysed by LL-diaminopimelate aminotransferase: P40081_28760.
Step 6: LL-2,6-Diaminoheptanedioate <=> meso-2,6-Diaminoheptanedioate (R02735, EC 5.1.1.7). Catalysed by diaminopimelate epimerase: P40081_15870.
Step 7: meso-2,6-Diaminoheptanedioate <=> L-Lysine. meso-2,6-Diaminoheptanedioate <=> L-Lysine + CO2 (R00451, EC 4.1.1.20). Catalysed by diaminopimelate decarboxylase: P40081_24030, P40081_27180.

Shikimate pathway, phosphoenolpyruvate + erythrose-4P => chorismate (module M00022, complete in this genome)
Step 1: Phosphoenolpyruvate + D-Erythrose 4-phosphate <=> 2-Dehydro-3-deoxy-D-arabino-heptonate 7-phosphate. Phosphoenolpyruvate + D-Erythrose 4-phosphate + H2O <=> 2-Dehydro-3-deoxy-D-arabino-heptonate 7-phosphate + Orthophosphate (R01826, EC 2.5.1.54). Catalysed by 3-deoxy-7-phosphoheptulonate synthase: P40081_10415; 3-deoxy-7-phosphoheptulonate synthase / chorismate mutase: P40081_33375.
Step 2: 2-Dehydro-3-deoxy-D-arabino-heptonate 7-phosphate <=> 3-Dehydroquinate. 2-Dehydro-3-deoxy-D-arabino-heptonate 7-phosphate <=> 3-Dehydroquinate + Orthophosphate (R03083, EC 4.2.3.4). Catalysed by 3-dehydroquinate synthase: P40081_05430, P40081_23675.
Step 3: 3-Dehydroquinate <=> 3-Dehydroshikimate. 3-Dehydroquinate <=> 3-Dehydroshikimate + H2O (R03084, EC 4.2.1.10). Catalysed by 3-dehydroquinate dehydratase I: P40081_04880.
Step 4: 3-Dehydroshikimate <=> Shikimate. Shikimate + NADP+ <=> 3-Dehydroshikimate + NADPH + H+ (R02413, EC 1.1.1.25). Catalysed by shikimate dehydrogenase: P40081_09110.
Step 5: Shikimate <=> Shikimate 3-phosphate. ATP + Shikimate <=> ADP + Shikimate 3-phosphate (R02412, EC 2.7.1.71). Catalysed by shikimate kinase: P40081_15650.
Step 6: Shikimate 3-phosphate <=> 5-O-(1-Carboxyvinyl)-3-phosphoshikimate. Phosphoenolpyruvate + Shikimate 3-phosphate <=> Orthophosphate + 5-O-(1-Carboxyvinyl)-3-phosphoshikimate (R03460, EC 2.5.1.19). Catalysed by 3-phosphoshikimate 1-carboxyvinyltransferase: P40081_15660.
Step 7: 5-O-(1-Carboxyvinyl)-3-phosphoshikimate <=> Chorismate. 5-O-(1-Carboxyvinyl)-3-phosphoshikimate <=> Chorismate + Orthophosphate (R01714, EC 4.2.3.5). Catalysed by chorismate synthase: P40081_23680.

Threonine biosynthesis, aspartate => homoserine => threonine (module M00018, complete in this genome)
Step 1: L-Aspartate <=> 4-Phospho-L-aspartate. Reaction R00480 (P40081_21595, P40081_24655), as in step 1 of module M00527.
Step 2: 4-Phospho-L-aspartate <=> L-Aspartate 4-semialdehyde. Reaction R02291 (P40081_16400), as in step 2 of module M00527.
Step 3: L-Aspartate 4-semialdehyde <=> L-Homoserine. L-Homoserine + NAD+ <=> L-Aspartate 4-semialdehyde + NADH + H+ (R01773, EC 1.1.1.3). Catalysed by homoserine dehydrogenase: P40081_30115. Alternatively: L-Homoserine + NADP+ <=> L-Aspartate 4-semialdehyde + NADPH + H+ (R01775, EC 1.1.1.3). Catalysed by homoserine dehydrogenase: P40081_30115.
Step 4: L-Homoserine <=> O-Phospho-L-homoserine. ATP + L-Homoserine <=> ADP + O-Phospho-L-homoserine (R01771, EC 2.7.1.39). Catalysed by homoserine kinase: P40081_30110; homoserine kinase type II: P40081_36935.
Step 5: O-Phospho-L-homoserine <=> L-Threonine. O-Phospho-L-homoserine + H2O <=> L-Threonine + Orthophosphate (R01466, EC 4.2.3.1). Catalysed by threonine synthase: P40081_05075.

Pantothenate biosynthesis, valine/L-aspartate => pantothenate (module M00119, complete in this genome)
Step 1: L-Valine <=> 3-Methyl-2-oxobutanoic acid. Reaction R01214 (P40081_30100), as in step 5 of module M00019.
Step 2: 3-Methyl-2-oxobutanoic acid <=> 2-Dehydropantoate. 5,10-Methylenetetrahydrofolate + 3-Methyl-2-oxobutanoic acid + H2O <=> Tetrahydrofolate + 2-Dehydropantoate (R01226, EC 2.1.2.11). Catalysed by 3-methyl-2-oxobutanoate hydroxymethyltransferase: P40081_23520.
Step 3: 2-Dehydropantoate <=> (R)-Pantoate. (R)-Pantoate + NADP+ <=> 2-Dehydropantoate + NADPH + H+ (R02472, EC 1.1.1.169). Catalysed by 2-dehydropantoate 2-reductase: P40081_18250, P40081_18890, P40081_28970.
Step 4: New starting compound: L-Aspartate <=> beta-Alanine. L-Aspartate <=> beta-Alanine + CO2 (R00489, EC 4.1.1.11). Catalysed by aspartate 1-decarboxylase: P40081_23510.
Step 5: (R)-Pantoate + beta-Alanine <=> Pantothenate. ATP + (R)-Pantoate + beta-Alanine <=> AMP + Diphosphate + Pantothenate (R02473, EC 6.3.2.1). Catalysed by pantoate--beta-alanine ligase: P40081_23515.

Leucine biosynthesis, 2-oxoisovalerate => 2-oxoisocaproate (module M00432, complete in this genome)
Step 1: 3-Methyl-2-oxobutanoic acid + Acetyl-CoA <=> alpha-Isopropylmalate. alpha-Isopropylmalate + CoA <=> Acetyl-CoA + 3-Methyl-2-oxobutanoic acid + H2O (R01213, EC 2.3.3.13). Catalysed by 2-isopropylmalate synthase: P40081_06135, P40081_07840, P40081_12840.
Step 2: alpha-Isopropylmalate <=> (2R,3S)-3-Isopropylmalate. alpha-Isopropylmalate <=> 2-Isopropylmaleate + H2O (R03968, EC 4.2.1.33). Catalysed by 3-isopropylmalate/(R)-2-methylmalate dehydratase large subunit: P40081_23410; 3-isopropylmalate/(R)-2-methylmalate dehydratase small subunit: P40081_23405. Then: (2R,3S)-3-Isopropylmalate <=> 2-Isopropylmaleate + H2O (R04001, EC 4.2.1.33). Catalysed by 3-isopropylmalate/(R)-2-methylmalate dehydratase large subunit: P40081_23410; 3-isopropylmalate/(R)-2-methylmalate dehydratase small subunit: P40081_23405.
Step 3: (2R,3S)-3-Isopropylmalate => 4-Methyl-2-oxopentanoate. (2R,3S)-3-Isopropylmalate + NAD+ <=> (2S)-2-Isopropyl-3-oxosuccinate + NADH + H+ (R04426, EC 1.1.1.85). Catalysed by 3-isopropylmalate dehydrogenase: P40081_07880. Then: 4-Methyl-2-oxopentanoate + CO2 <=> (2S)-2-Isopropyl-3-oxosuccinate (R01652). Non-enzymatic.

dTDP-L-Rha biosynthesis, Glc-1P => dTDP-L-Rha (module M00793, complete in this genome)
Step 1: D-Glucose 1-phosphate <=> dTDP-glucose. dTTP + D-Glucose 1-phosphate <=> Diphosphate + dTDP-glucose (R02328, EC 2.7.7.24). Catalysed by glucose-1-phosphate thymidylyltransferase: P40081_31295, P40081_34510.
Step 2: dTDP-glucose <=> dTDP-4-oxo-6-deoxy-D-glucose. dTDP-glucose <=> dTDP-4-oxo-6-deoxy-D-glucose + H2O (R06513, EC 4.2.1.46). Catalysed by dTDP-glucose 4,6-dehydratase: P40081_34460, P40081_34500.
Step 3: dTDP-4-oxo-6-deoxy-D-glucose <=> dTDP-4-dehydro-beta-L-rhamnose (R06514, EC 5.1.3.13). Catalysed by dTDP-4-dehydrorhamnose 3,5-epimerase: P40081_34505.
Step 4: dTDP-4-dehydro-beta-L-rhamnose <=> dTDP-L-rhamnose. dTDP-L-rhamnose + NADP+ <=> dTDP-4-dehydro-beta-L-rhamnose + NADPH + H+ (R02777, EC 1.1.1.133). Catalysed by dTDP-4-dehydrorhamnose reductase: P40081_31185, P40081_34455, P40081_34495.

C10-C20 isoprenoid biosynthesis, bacteria (module M00364, complete in this genome)
Step 1: Dimethylallyl diphosphate + Isopentenyl diphosphate <=> Geranyl diphosphate. Dimethylallyl diphosphate + Isopentenyl diphosphate <=> Diphosphate + Geranyl diphosphate (R01658, EC 2.5.1.1). Catalysed by geranylgeranyl diphosphate synthase, type II: P40081_24555.
Step 2: Geranyl diphosphate + Isopentenyl diphosphate <=> trans,trans-Farnesyl diphosphate. Geranyl diphosphate + Isopentenyl diphosphate <=> Diphosphate + trans,trans-Farnesyl diphosphate (R02003, EC 2.5.1.10). Catalysed by geranylgeranyl diphosphate synthase, type II: P40081_24555.
Step 3: trans,trans-Farnesyl diphosphate + Isopentenyl diphosphate <=> Geranylgeranyl diphosphate. trans,trans-Farnesyl diphosphate + Isopentenyl diphosphate <=> Diphosphate + Geranylgeranyl diphosphate (R02061, EC 2.5.1.29). Catalysed by geranylgeranyl diphosphate synthase, type II: P40081_24555.

Cysteine biosynthesis, serine => cysteine (module M00021, complete in this genome)
Step 1: L-Serine <=> O-Acetyl-L-serine. L-Serine + Acetyl-CoA <=> O-Acetyl-L-serine + CoA (R00586, EC 2.3.1.30). Catalysed by serine O-acetyltransferase: P40081_34290.
Step 2: O-Acetyl-L-serine + Hydrogen sulfide <=> L-Cysteine. O-Acetyl-L-serine + Hydrogen sulfide <=> L-Cysteine + Acetate (R00897, EC 2.5.1.47). Catalysed by cysteine synthase: P40081_00345, P40081_14465.

Heme biosynthesis, plants and bacteria, glutamate => heme (module M00121, partly present)
Step 1: L-Glutamate <=> L-Glutamyl-tRNA(Glu). Reaction R05578. No gene is listed for this step.
Step 2: L-Glutamyl-tRNA(Glu) <=> (S)-4-Amino-5-oxopentanoate. L-Glutamyl-tRNA(Glu) + NADPH + H+ <=> (S)-4-Amino-5-oxopentanoate + tRNA(Glu) + NADP+ (R04109, EC 1.2.1.70). Catalysed by glutamyl-tRNA reductase: P40081_30345.
Step 3: (S)-4-Amino-5-oxopentanoate <=> 5-Aminolevulinate. 5-Aminolevulinate <=> (S)-4-Amino-5-oxopentanoate (R02272, EC 5.4.3.8). Catalysed by glutamate-1-semialdehyde 2,1-aminomutase: P40081_03575, P40081_30310.
Step 4: 5-Aminolevulinate <=> Porphobilinogen. 2 5-Aminolevulinate <=> Porphobilinogen + 2 H2O (R00036, EC 4.2.1.24). Catalysed by porphobilinogen synthase: P40081_30315.
Step 5: Porphobilinogen <=> Hydroxymethylbilane. 4 Porphobilinogen + H2O <=> Hydroxymethylbilane + 4 Ammonia (R00084, EC 2.5.1.61). Catalysed by hydroxymethylbilane synthase: P40081_30325.
Step 6: Hydroxymethylbilane <=> Uroporphyrinogen III. Hydroxymethylbilane <=> Uroporphyrinogen III + H2O (R03165, EC 4.2.1.75). Catalysed by uroporphyrinogen-III synthase: P40081_35425; uroporphyrinogen III methyltransferase / synthase: P40081_30320.
Step 7: Uroporphyrinogen III <=> Coproporphyrinogen III. Uroporphyrinogen III <=> Coproporphyrinogen III + 4 CO2 (R03197, EC 4.1.1.37). Catalysed by uroporphyrinogen decarboxylase: P40081_12635.
Step 8: Coproporphyrinogen III <=> Protoporphyrinogen IX. Coproporphyrinogen III + 2 S-Adenosyl-L-methionine <=> Protoporphyrinogen IX + 2 CO2 + 2 L-Methionine + 2 5'-Deoxyadenosine (R06895, EC 1.3.98.3). Catalysed by oxygen-independent coproporphyrinogen III oxidase: P40081_06375, P40081_19655.
Step 9: Protoporphyrinogen IX <=> Protoporphyrin. Protoporphyrinogen IX + 3 Oxygen <=> Protoporphyrin + 3 Hydrogen peroxide (R03222, EC 1.3.3.4). Catalysed by protoporphyrinogen/coproporphyrinogen III oxidase: P40081_12645. Alternatively: Protoporphyrinogen IX + 3 Quinone <=> Protoporphyrin + 3 Hydroquinone (R09489, EC 1.3.5.3). Catalysed by menaquinone-dependent protoporphyrinogen oxidase: P40081_19710, P40081_20290, P40081_22675.
Step 10: Protoporphyrin <=> Heme. Protoporphyrin + Fe2+ <=> Heme + 2 H+ (R00310, EC 4.98.1.1). Catalysed by protoporphyrin/coproporphyrin ferrochelatase: P40081_08075, P40081_12640.

Siroheme biosynthesis, glutamyl-tRNA => siroheme (module M00846, partly present)
Step 1: L-Glutamyl-tRNA(Glu) <=> (S)-4-Amino-5-oxopentanoate. Reaction R04109 (P40081_30345), as in step 2 of module M00121.
Step 2: (S)-4-Amino-5-oxopentanoate <=> 5-Aminolevulinate. Reaction R02272 (P40081_03575, P40081_30310), as in step 3 of module M00121.
Step 3: 5-Aminolevulinate <=> Porphobilinogen. Reaction R00036 (P40081_30315), as in step 4 of module M00121.
Step 4: Porphobilinogen <=> Hydroxymethylbilane. Reaction R00084 (P40081_30325), as in step 5 of module M00121.
Step 5: Hydroxymethylbilane <=> Uroporphyrinogen III. Reaction R03165 (P40081_35425, P40081_30320), as in step 6 of module M00121.
Step 6: Uroporphyrinogen III <=> Precorrin 2. 2 S-Adenosyl-L-methionine + Uroporphyrinogen III <=> 2 S-Adenosyl-L-homocysteine + Precorrin 2 (R03194, EC 2.1.1.107). Catalysed by uroporphyrin-III C-methyltransferase: P40081_18100; uroporphyrinogen III methyltransferase / synthase: P40081_30320.
Step 7: Precorrin 2 <=> Sirohydrochlorin. Precorrin 2 + NAD+ <=> Sirohydrochlorin + NADH + H+ (R03947, EC 1.3.1.76). Catalysed by precorrin-2 dehydrogenase: P40081_30335.
Step 8: Sirohydrochlorin <=> Siroheme. Reaction R02864. No gene is listed for this step.

Tryptophan biosynthesis, chorismate => tryptophan (module M00023, partly present)
Step 1: Chorismate <=> Anthranilate. Chorismate + Ammonia <=> Anthranilate + Pyruvate + H2O (R00985, EC 4.1.3.27). Catalysed by anthranilate synthase component I: P40081_23665. Alternatively: Chorismate + L-Glutamine <=> Anthranilate + Pyruvate + L-Glutamate (R00986, EC 4.1.3.27). Catalysed by anthranilate synthase component I: P40081_23665.
Step 2: Anthranilate <=> N-(5-Phospho-D-ribosyl)anthranilate. N-(5-Phospho-D-ribosyl)anthranilate + Diphosphate <=> Anthranilate + 5-Phospho-alpha-D-ribose 1-diphosphate (R01073, EC 2.4.2.18). Catalysed by anthranilate phosphoribosyltransferase: P40081_18075, P40081_23660.
Step 3: N-(5-Phospho-D-ribosyl)anthranilate <=> 1-(2-Carboxyphenylamino)-1-deoxy-D-ribulose 5-phosphate (R03509, EC 5.3.1.24). Catalysed by phosphoribosylanthranilate isomerase: P40081_23650.
Step 4: 1-(2-Carboxyphenylamino)-1-deoxy-D-ribulose 5-phosphate <=> Indoleglycerol phosphate. 1-(2-Carboxyphenylamino)-1-deoxy-D-ribulose 5-phosphate <=> Indoleglycerol phosphate + CO2 + H2O (R03508, EC 4.1.1.48). Catalysed by indole-3-glycerol phosphate synthase: P40081_23655.
Step 5: Indoleglycerol phosphate <=> L-Tryptophan. L-Serine + Indoleglycerol phosphate <=> L-Tryptophan + D-Glyceraldehyde 3-phosphate + H2O (R02722, EC 4.2.1.20). Catalysed by tryptophan synthase alpha chain: P40081_23640; tryptophan synthase beta chain: P40081_23645.

Ornithine-ammonia cycle (module M00978, partly present)
Step 1: Ammonia <=> L-Glutamine. ATP + L-Glutamate + Ammonia <=> ADP + Orthophosphate + L-Glutamine (R00253, EC 6.3.1.2). Catalysed by glutamine synthetase: P40081_10420, P40081_20750.
Step 2: L-Glutamine <=> Carbamoyl phosphate. 2 ATP + L-Glutamine + HCO3- + H2O <=> 2 ADP + Orthophosphate + L-Glutamate + Carbamoyl phosphate (R00575, EC 6.3.5.5). Catalysed by carbamoyl-phosphate synthase large subunit: P40081_28720.
Step 3: Carbamoyl phosphate <=> L-Citrulline. Carbamoyl phosphate + L-Ornithine <=> Orthophosphate + L-Citrulline (R01398, EC 2.1.3.3). Catalysed by ornithine carbamoyltransferase: P40081_16685, P40081_34810.
Step 4: L-Citrulline <=> N-(L-Arginino)succinate. ATP + L-Citrulline + L-Aspartate <=> AMP + Diphosphate + N-(L-Arginino)succinate (R01954, EC 6.3.4.5). Catalysed by argininosuccinate synthase: P40081_34805.
